One subsystem of AGORA2 Klebsiella pneumoniae subsp pneumoniae KPNIH12, a genome-scale metabolic model of Klebsiella pneumoniae subsp pneumoniae KPNIH12, version 2.01: 13 reactions and 14 genes.
Reactions are grouped by the subsystem they have in other AGORA2 strains.

1. adenylsuccinate lyase, EC 4.3.2.2
   N6-(1,2-Dicarboxyethyl)-AMP <=> AMP + Fumarate  (cytoplasm)
   Genes: KPNIH12_RS17060 or WP_004150804.1 or KPNIH12_RS17060 or WP_004150804.1

2. adenylosuccinate lyase, EC 4.3.2.2
   (S)-2-[5-Amino-1-(5-phospho-D-ribosyl)imidazole-4-carboxamido]succinate <=> 5-Amino-1-(5-Phospho-D-ribosyl)imidazole-4-carboxamide + Fumarate  (cytoplasm)
   Genes: KPNIH12_RS17060 or WP_004150804.1 or KPNIH12_RS17060 or WP_004150804.1

3. Phosphoribosylaminoimidazolecarboxamide Formyltransferase, EC 2.1.2.3
   10-Formyltetrahydrofolate + 5-Amino-1-(5-Phospho-D-ribosyl)imidazole-4-carboxamide <=> 5-Formamido-1-(5-phospho-D-ribosyl)imidazole-4-carboxamide + 5,6,7,8-Tetrahydrofolate  (cytoplasm)
   Genes: 1128946.3.4943_12.peg

4. IMP Cyclohydrolase, EC 2.1.2.3, 3.5.4.10
   H2O + IMP <=> 5-Formamido-1-(5-phospho-D-ribosyl)imidazole-4-carboxamide  (cytoplasm)
   Genes: 1128946.3.4943_12.peg

5. Glutamine Phosphoribosyldiphosphate Amidotransferase, EC 2.4.2.14
   L-glutamine + H2O + 5-Phospho-alpha-D-ribose 1-diphosphate => L-glutamate + Diphosphate + 5-Phospho-beta-D-ribosylamine  (cytoplasm)
   Genes: 1128946.3.1864.peg

6. phosphoribosylglycinamide synthetase, EC 6.3.4.13
   ATP + Glycine + 5-Phospho-beta-D-ribosylamine => ADP + N1-(5-Phospho-D-ribosyl)glycinamide + H+ + phosphate  (cytoplasm)
   Genes: 1128946.3.4944.peg

7. phosphoribosylglycinamide formyltransferase, irreversible, EC 2.1.2.2
   10-Formyltetrahydrofolate + N1-(5-Phospho-D-ribosyl)glycinamide => N2-Formyl-N1-(5-phospho-D-ribosyl)glycinamide + H+ + 5,6,7,8-Tetrahydrofolate  (cytoplasm)
   Genes: 1128946.3.1016_4.peg or 1128946.3.1987_3.peg

8. Phosphoribosylformylglycinamidine Synthase, EC 6.3.5.3
   ATP + N2-Formyl-N1-(5-phospho-D-ribosyl)glycinamide + L-glutamine + H2O => ADP + 2-(Formamido)-N1-(5-phospho-D-ribosyl)acetamidine + L-glutamate + H+ + phosphate  (cytoplasm)
   Genes: 1128946.3.4094_5_6.peg or 1128946.3.4094_5_6.peg

9. phosphoribosylaminoimidazole synthase, EC 6.3.3.1
   ATP + 2-(Formamido)-N1-(5-phospho-D-ribosyl)acetamidine => ADP + 5-amino-1-(5-phospho-D-ribosyl)imidazole + 2 H+ + phosphate  (cytoplasm)
   Genes: 1128946.3.1986_8.peg

10. Phosphoribosylaminoimidazole carboxylase, EC 4.1.1.21
   5-amino-1-(5-phospho-D-ribosyl)imidazole + ATP + Bicarbonate => 5-amino-1-(5-phospho-D-ribosyl)imidazole-4-carboxylate + ADP + H+ + phosphate  (cytoplasm)
   Genes: 1128946.3.704_15.peg

11. phosphoribosylaminoimidazolesuccinocarboxamide synthase, EC 6.3.2.6
   5-amino-1-(5-phospho-D-ribosyl)imidazole-4-carboxylate + L-aspartate + ATP => (S)-2-[5-Amino-1-(5-phospho-D-ribosyl)imidazole-4-carboxamido]succinate + ADP + H+ + phosphate  (cytoplasm)
   Genes: 1128946.3.1971_10.peg

12. GAR transformylase-T, EC 2.1.2.-
   ATP + Formate + N1-(5-Phospho-D-ribosyl)glycinamide => ADP + N2-Formyl-N1-(5-phospho-D-ribosyl)glycinamide + H+ + phosphate  (cytoplasm)
   Genes: KPNIH12_RS22565 or WP_004151450.1

13. Insosine Kinase, EC 2.7.1.73
   ATP + Inosine => ADP + H+ + IMP  (cytoplasm)
   Genes: KPNIH12_RS23880

Subsystem: Purine synthesis